Nitrogen cycle - Brenneria goodwinii
KEGG pathway bgj01310
Organism: Brenneria goodwinii (Prokaryotes > Bacteria > Enterobacteria > Brenneria)
Derived from the reference map by orthology, which does not show that the pathway is active here.
Only part of this genome's gene assignments is listed here.
Class: Pathway map

[Reactions]
  Nitrogen => Ammonia. 16 ATP + Nitrogen + 8 Reduced ferredoxin + 8 H+ + 16 H2O <=> 16 Orthophosphate + 16 ADP + 8 Oxidized ferredoxin + 2 Ammonia + Hydrogen (R05185, EC 1.18.6.1). Catalysed by nitrogenase delta subunit: AWC36_00295; nitrogenase molybdenum-iron protein alpha chain: AWC36_00290, AWC36_07250; nitrogenase iron protein NifH: nifH (AWC36_00285), nifH (AWC36_07245); nitrogenase molybdenum-iron protein beta chain: AWC36_00300, AWC36_07255.
  Nitrite => Ammonia. Ammonia + 3 NAD+ + 2 H2O <=> Nitrite + 3 NADH + 3 H+ (R00787, EC 1.7.1.4). Catalysed by nitrite reductase [NAD(P)H]: AWC36_07815.

[Modules complete in this genome]
  Nitrogen fixation, nitrogen => ammonia (M00175)
